A KEGG organism pathway
Organism: Staphylococcus aureus subsp. aureus LGA251 (MRSA) (Prokaryotes > Bacteria > Bacilli > Staphylococcus) (part 2 of 2)
Projected from a reference pathway through KEGG orthologs, so not all of it need apply to this organism.

## Further reactions
  trans,trans-Farnesyl diphosphate <=> all-trans-Heptaprenyl diphosphate. trans,trans-Farnesyl diphosphate + 4 Isopentenyl diphosphate <=> all-trans-Heptaprenyl diphosphate + 4 Diphosphate (R09247, EC 2.5.1.30). Catalysed by heptaprenyl diphosphate synthase component 1: SARLGA251_13840; heptaprenyl diphosphate synthase component 2: SARLGA251_13820.
  Acyl-carrier protein + Malonyl-CoA <=> Malonyl-[acyl-carrier protein]. Malonyl-CoA + Acyl-carrier protein <=> CoA + Malonyl-[acyl-carrier protein] (R01626, EC 2.3.1.39). Catalysed by [acyl-carrier-protein] S-malonyltransferase: fabD (SARLGA251_11410).
  Acetyl-CoA <=> Malonyl-CoA. ATP + Acetyl-CoA + HCO3- <=> ADP + Orthophosphate + Malonyl-CoA (R00742, EC 6.4.1.2). Catalysed by acetyl-CoA carboxylase, biotin carboxylase subunit: accC (SARLGA251_14330), SARLGA251_15090; acetyl-CoA carboxylase carboxyl transferase subunit alpha: accA (SARLGA251_15910); acetyl-CoA carboxylase carboxyl transferase subunit beta: accD (SARLGA251_15920); acetyl-CoA carboxylase biotin carboxyl carrier protein: accB (SARLGA251_14340), SARLGA251_15100.
  Acetaldehyde <=> Acetate. Acetaldehyde + NAD+ + H2O <=> Acetate + NADH + H+ (R00710, EC 1.2.1.3). Catalysed by aldehyde dehydrogenase (NAD+): SARLGA251_01410, SARLGA251_19230.
  Acetate <=> Acetyl-CoA. ATP + Acetate + CoA <=> AMP + Diphosphate + Acetyl-CoA (R00235, EC 6.2.1.1). Catalysed by acetyl-CoA synthetase: acsA (SARLGA251_16230), SARLGA251_23810.
  Propanoyl-CoA + Acetyl-CoA <=> 2-Methylacetoacetyl-CoA. Propanoyl-CoA + Acetyl-CoA <=> CoA + 2-Methylacetoacetyl-CoA (R00927, EC 2.3.1.16). Catalysed by acetyl-CoA acyltransferase: fadA.
  Malonyl-CoA <=> Dodecanoyl-[acyl-carrier protein]. Malonyl-CoA + Acetyl-CoA <=> Dodecanoyl-[acyl-carrier protein] (R11671). Catalysed by 3-oxoacyl-[acyl-carrier protein] reductase: fabG (SARLGA251_11420), SARLGA251_11910; enoyl-[acyl-carrier protein] reductase I: fabI (SARLGA251_09260); [acyl-carrier-protein] S-malonyltransferase: fabD.
  Oxaloacetate <=> Phosphoenolpyruvate. ATP + Oxaloacetate <=> ADP + Phosphoenolpyruvate + CO2 (R00341, EC 4.1.1.49). Catalysed by phosphoenolpyruvate carboxykinase (ATP): pckA (SARLGA251_16750).
  Phosphoenolpyruvate + Glycerone <=> Pyruvate + Glycerone phosphate (R01012, EC 2.7.1.121). Catalysed by phosphoenolpyruvate---glycerone phosphotransferase subunit DhaK: SARLGA251_05830.
  sn-Glycerol 1-phosphate <=> Heptaprenylglyceryl phosphate. sn-Glycerol 1-phosphate + all-trans-Heptaprenyl diphosphate <=> Heptaprenylglyceryl phosphate + Diphosphate (R12699, EC 2.5.1.-). Catalysed by heptaprenylglyceryl phosphate synthase: pcrB (SARLGA251_17910).
  Heptaprenylglycerol <=> Diacetylheptaprenylglycerol. Heptaprenylglycerol + 2 Acetyl-CoA <=> Diacetylheptaprenylglycerol + 2 CoA (R12701, EC 2.3.1.-). Catalysed by heptaprenylglycerol acetyltransferase: SARLGA251_06950.
  Pyruvate <=> Phosphoenolpyruvate. ATP + Pyruvate <=> ADP + Phosphoenolpyruvate (R00200, EC 2.7.1.40). Catalysed by pyruvate kinase: pyk (SARLGA251_15890).
  Pyruvate <=> Acetyl-CoA. Pyruvate + CoA + NAD+ <=> Acetyl-CoA + CO2 + NADH + H+ (R00209, EC 1.2.1.104). Catalysed by pyruvate dehydrogenase E1 component subunit alpha: pdhA (SARLGA251_10060); pyruvate dehydrogenase E1 component subunit beta: pdhB (SARLGA251_10070); dihydrolipoyl dehydrogenase: pdhD, bfmBC; pyruvate dehydrogenase E2 component (dihydrolipoyllysine-residue acetyltransferase): pdhC (SARLGA251_10080).
  Pyruvate <=> Acetyl-CoA. 2 Reduced ferredoxin + Acetyl-CoA + CO2 + 2 H+ <=> 2 Oxidized ferredoxin + Pyruvate + CoA (R01196, EC 1.2.7.11). Catalysed by 2-oxoglutarate/2-oxoacid ferredoxin oxidoreductase subunit alpha: SARLGA251_12000; 2-oxoglutarate/2-oxoacid ferredoxin oxidoreductase subunit beta: SARLGA251_12010.
  L-Tyrosine <=> 3-(4-Hydroxyphenyl)pyruvate. L-Tyrosine + 2-Oxoglutarate <=> 3-(4-Hydroxyphenyl)pyruvate + L-Glutamate (R00734, EC 2.6.1.9). Catalysed by histidinol-phosphate aminotransferase: SARLGA251_06570, SARLGA251_24500.
  Dimethylallyl diphosphate <=> tRNA containing 6-isopentenyladenosine. Dimethylallyl diphosphate + tRNA adenine <=> Diphosphate + tRNA containing 6-isopentenyladenosine (R01122, EC 2.5.1.75). Catalysed by tRNA dimethylallyltransferase: miaA (SARLGA251_12130).
  (S)-2-Acetolactate <=> (R)-Acetoin. (S)-2-Acetolactate <=> (R)-Acetoin + CO2 (R02948, EC 4.1.1.5). Catalysed by acetolactate decarboxylase: SARLGA251_20000, SARLGA251_23740.
  Diacetyl <=> (S)-Acetoin. Diacetyl + NADH + H+ <=> (S)-Acetoin + NAD+ (R09078, EC 1.1.1.304). Catalysed by meso-butanediol dehydrogenase / (S,S)-butanediol dehydrogenase / diacetyl reductase: SARLGA251_01020.
  2-Oxoglutarate <=> Succinyl-CoA. 2 Reduced ferredoxin + Succinyl-CoA + CO2 + 2 H+ <=> 2 Oxidized ferredoxin + 2-Oxoglutarate + CoA (R01197, EC 1.2.7.11, 1.2.7.3). Catalysed by 2-oxoglutarate/2-oxoacid ferredoxin oxidoreductase subunit alpha: SARLGA251_12000; 2-oxoglutarate/2-oxoacid ferredoxin oxidoreductase subunit beta: SARLGA251_12010.
  2-Oxoglutarate <=> Succinyl-CoA. 2-Oxoglutarate + CoA + NAD+ <=> Succinyl-CoA + CO2 + NADH + H+ (R08549, EC 1.2.1.105). Catalysed by 2-oxoglutarate dehydrogenase E1 component: odhA (SARLGA251_13300); dihydrolipoyl dehydrogenase: pdhD, bfmBC; 2-oxoglutarate dehydrogenase E2 component (dihydrolipoamide succinyltransferase): odhB (SARLGA251_13290).
  L-Glutamate <=> 2-Oxoglutarate. 2 L-Glutamate + NADP+ <=> L-Glutamine + 2-Oxoglutarate + NADPH + H+ (R00114, EC 1.4.1.13). Catalysed by glutamate synthase (NADPH) large chain: gltA (SARLGA251_04050); glutamate synthase (NADPH) small chain: gltB (SARLGA251_04060).
  L-Glutamate <=> N-Acetyl-L-glutamate. Acetyl-CoA + L-Glutamate <=> CoA + N-Acetyl-L-glutamate (R00259, EC 2.3.1.1). Catalysed by glutamate N-acetyltransferase / amino-acid N-acetyltransferase: argJ (SARLGA251_01540).
  N-Acetyl-L-glutamate <=> N-Acetyl-L-glutamate 5-phosphate. ATP + N-Acetyl-L-glutamate <=> ADP + N-Acetyl-L-glutamate 5-phosphate (R02649, EC 2.7.2.8). Catalysed by acetylglutamate kinase: SARLGA251_01530.
  Uroporphyrinogen I <=> Coproporphyrinogen I. Uroporphyrinogen I <=> Coproporphyrinogen I + 4 CO2 (R04972, EC 4.1.1.37). Catalysed by uroporphyrinogen decarboxylase: hemE.
  Coproporphyrinogen III <=> Coproporphyrin III. Coproporphyrinogen III + 3 Oxygen <=> Coproporphyrin III + 3 Hydrogen peroxide (R04178, EC 1.3.3.15). Catalysed by protoporphyrinogen/coproporphyrinogen III oxidase: hemY.
  Heme <=> Heme O. Heme + H2O + trans,trans-Farnesyl diphosphate <=> Heme O + Diphosphate (R07411, EC 2.5.1.141). Catalysed by heme o synthase: ctaB (SARLGA251_10290).
  Heme O <=> Heme A. Heme O + H2O + 2 Acceptor <=> Heme A + 2 Reduced acceptor (R07412, EC 1.17.99.9). Catalysed by heme a synthase: ctaA (SARLGA251_10280).
  Heme <=> 5-Oxo-delta-bilirubin. Heme + 5 Reduced acceptor + 4 Oxygen <=> 5-Oxo-delta-bilirubin + Fe2+ + Formaldehyde + 5 Acceptor + 4 H2O (R10468, EC 1.14.99.48). Catalysed by heme oxygenase (staphylobilin-producing): isdI (SARLGA251_01390), isdG (SARLGA251_10480).
  3-Phospho-D-glycerate <=> 3-Phospho-D-glyceroyl phosphate. ATP + 3-Phospho-D-glycerate <=> ADP + 3-Phospho-D-glyceroyl phosphate (R01512, EC 2.7.2.3). Catalysed by phosphoglycerate kinase: pgk (SARLGA251_07070).
  3-Phospho-D-glycerate <=> 3-Phosphonooxypyruvate. 3-Phospho-D-glycerate + NAD+ <=> 3-Phosphonooxypyruvate + NADH + H+ (R01513, EC 1.1.1.95). Catalysed by D-3-phosphoglycerate dehydrogenase / 2-oxoglutarate reductase: SARLGA251_16140.
  L-Serine <=> Pyruvate. L-Serine <=> Pyruvate + Ammonia (R00220, EC 4.3.1.17, 4.3.1.19). Catalysed by L-serine dehydratase: SARLGA251_23050, SARLGA251_23060; threonine dehydratase: tdcB (SARLGA251_13530), ilvA (SARLGA251_18640).
  L-Cystathionine <=> L-Cysteine. L-Cystathionine + H2O <=> L-Cysteine + Ammonia + 2-Oxobutanoate (R01001, EC 4.4.1.1). Catalysed by cystathionine gamma-lyase / homocysteine desulfhydrase: SARLGA251_03940.
  L-Cystathionine <=> L-Homocysteine. L-Cystathionine + H2O <=> L-Homocysteine + Ammonia + Pyruvate (R01286, EC 4.4.1.13). Catalysed by cysteine-S-conjugate beta-lyase: SARLGA251_03200.
  L-Homocysteine <=> L-Methionine. 5-Methyltetrahydrofolate + L-Homocysteine <=> Tetrahydrofolate + L-Methionine (R00946, EC 2.1.1.13). Catalysed by methionine synthase / methylenetetrahydrofolate reductase (NADH): SARLGA251_03190.
  2-(2'-Methylthio)ethylmalic acid <=> 3-(2'-Methylthio)ethylmalic acid (R08620, EC 4.2.1.170). Catalysed by 3-isopropylmalate/(R)-2-methylmalate dehydratase large subunit: leuC.
  2-Oxo-5-methylthiopentanoic acid <=> Homomethionine. 2-Oxo-5-methylthiopentanoic acid + L-Amino acid <=> Homomethionine + 2-Oxo acid (R08622, EC 2.6.1.-). Catalysed by branched-chain amino acid aminotransferase: SARLGA251_04900.
  L-Homocysteine <=> L-Methionine. 5-Methyltetrahydropteroyltri-L-glutamate + L-Homocysteine <=> Tetrahydropteroyltri-L-glutamate + L-Methionine (R04405, EC 2.1.1.14). Catalysed by 5-methyltetrahydropteroyltriglutamate--homocysteine methyltransferase: metE (SARLGA251_03180).
  D-Glycerate <=> 2-Phospho-D-glycerate. D-Glycerate + ATP <=> 2-Phospho-D-glycerate + ADP (R08572, EC 2.7.1.165). Catalysed by glycerate 2-kinase: SARLGA251_06750, SARLGA251_22130.
  2-Phospho-D-glycerate <=> Phosphoenolpyruvate. 2-Phospho-D-glycerate <=> Phosphoenolpyruvate + H2O (R00658, EC 4.2.1.11). Catalysed by enolase 1/2/3: eno (SARLGA251_07100).
  2-Phospho-D-glycerate <=> 3-Phospho-D-glycerate (R01518, EC 5.4.2.11, 5.4.2.12). Catalysed by 2,3-bisphosphoglycerate-dependent phosphoglycerate mutase: SARLGA251_03370, SARLGA251_21980; 2,3-bisphosphoglycerate-independent phosphoglycerate mutase: pgm (SARLGA251_07090).
  Ammonia <=> Carbamoyl phosphate. ATP + Ammonia + HCO3- <=> ADP + Carbamoyl phosphate + H2O (R00150, EC 2.7.2.2). Catalysed by carbamate kinase: SARLGA251_10790, arcC (SARLGA251_24040).
  Ammonia <=> L-Glutamine. L-Glutamine + H2O <=> L-Glutamate + Ammonia (R00256, EC 3.5.1.2, 6.3.5.5). Catalysed by carbamoyl-phosphate synthase large subunit: pyrAB; carbamoyl-phosphate synthase small subunit: pyrAA; phosphoribosylformylglycinamidine synthase subunit PurQ / glutaminase: purQ (SARLGA251_09820).
  L-Proline <=> (S)-1-Pyrroline-5-carboxylate. L-Proline + NAD+ <=> (S)-1-Pyrroline-5-carboxylate + NADH + H+ (R01248, EC 1.5.1.2). Catalysed by pyrroline-5-carboxylate reductase: SARLGA251_14110.
  L-Proline <=> (S)-1-Pyrroline-5-carboxylate. L-Proline + NADP+ <=> (S)-1-Pyrroline-5-carboxylate + NADPH + H+ (R01251, EC 1.5.1.2). Catalysed by pyrroline-5-carboxylate reductase: SARLGA251_14110.
  L-Proline <=> (S)-1-Pyrroline-5-carboxylate. L-Proline + Quinone <=> (S)-1-Pyrroline-5-carboxylate + Hydroquinone (R01253, EC 1.5.5.2). Catalysed by proline dehydrogenase: SARLGA251_16540.
  ATP + Glycerol <=> ADP + sn-Glycerol 3-phosphate (R00847, EC 2.7.1.30). Catalysed by glycerol kinase: glpK (SARLGA251_12100).
  Links D-Glyceraldehyde and D-Glycerate. D-Glyceraldehyde + NAD+ + H2O <=> D-Glycerate + NADH + H+ (R01752, EC 1.2.1.3). Catalysed by aldehyde dehydrogenase (NAD+): SARLGA251_01410, SARLGA251_19230.
  Links Triacylglycerol and 1,2-Diacyl-sn-glycerol. Triacylglycerol + H2O <=> 1,2-Diacyl-sn-glycerol + Fatty acid (R02250, EC 3.1.1.3). Catalysed by triacylglycerol lipase: geh (SARLGA251_02820), lip (SARLGA251_24440).
  Phosphatidate <=> CDP-diacylglycerol. CTP + Phosphatidate <=> Diphosphate + CDP-diacylglycerol (R01799, EC 2.7.7.41). Catalysed by phosphatidate cytidylyltransferase: SARLGA251_11720.
  Phosphatidate <=> 1-Acyl-sn-glycerol 3-phosphate. Phosphatidate + CoA <=> 1-Acyl-sn-glycerol 3-phosphate + Acyl-CoA (R02241, EC 2.3.1.51). Catalysed by 1-acyl-sn-glycerol-3-phosphate acyltransferase: SARLGA251_16170.
  Phosphatidylcholine <=> 1,2-Diacyl-sn-glycerol. Phosphatidylcholine + H2O <=> 1,2-Diacyl-sn-glycerol + Choline phosphate (R01312, EC 3.1.4.3). Catalysed by phospholipase C: hlb (SARLGA251_18220).
  1,2-Diacyl-sn-glycerol <=> Phosphatidate. ATP + 1,2-Diacyl-sn-glycerol <=> ADP + Phosphatidate (R02240, EC 2.7.1.107). Catalysed by diacylglycerol kinase (ATP): SARLGA251_17800.
  Phosphatidylethanolamine <=> 1,2-Diacyl-sn-glycerol. Phosphatidylethanolamine + H2O <=> 1,2-Diacyl-sn-glycerol + Ethanolamine phosphate (R02052, EC 3.1.4.3). Catalysed by phospholipase C: hlb.
  ADP <=> ATP. ATP + NDP <=> ADP + Nucleoside triphosphate (R00331, EC 2.7.4.6). Catalysed by nucleoside-diphosphate kinase: ndk (SARLGA251_13810).
  L-Ornithine <=> L-Glutamate 5-semialdehyde. L-Ornithine + 2-Oxoglutarate <=> L-Glutamate 5-semialdehyde + L-Glutamate (R00667, EC 2.6.1.13). Catalysed by ornithine--oxo-acid transaminase: SARLGA251_01560, rocD (SARLGA251_08750).
  N-Acetyl-L-glutamate 5-semialdehyde <=> N-Acetyl-L-glutamate 5-phosphate. N-Acetyl-L-glutamate 5-semialdehyde + Orthophosphate + NADP+ <=> N-Acetyl-L-glutamate 5-phosphate + NADPH + H+ (R03443, EC 1.2.1.38). Catalysed by N-acetyl-gamma-glutamyl-phosphate reductase: argC (SARLGA251_01550).
  sn-Glycerol 3-phosphate <=> Glycerone phosphate. sn-Glycerol 3-phosphate + NAD+ <=> Glycerone phosphate + NADH + H+ (R00842, EC 1.1.1.94). Catalysed by glycerol-3-phosphate dehydrogenase (NAD(P)+): gpsA (SARLGA251_13860).
  sn-Glycerol 3-phosphate <=> Glycerone phosphate. sn-Glycerol 3-phosphate + NADP+ <=> Glycerone phosphate + NADPH + H+ (R00844, EC 1.1.1.94). Catalysed by glycerol-3-phosphate dehydrogenase (NAD(P)+): gpsA.
  sn-Glycerol 3-phosphate <=> Glycerone phosphate. sn-Glycerol 3-phosphate + FAD <=> Glycerone phosphate + FADH2 (R00848, EC 1.1.5.3). Catalysed by glycerol-3-phosphate dehydrogenase: glpD (SARLGA251_12110).
  sn-Glycerol 3-phosphate <=> 1-Acyl-sn-glycerol 3-phosphate. Acyl phosphate + sn-Glycerol 3-phosphate <=> 1-Acyl-sn-glycerol 3-phosphate + Orthophosphate (R12241, EC 2.3.1.275). Catalysed by acyl phosphate:glycerol-3-phosphate acyltransferase: SARLGA251_12630.
  D-Ribulose 5-phosphate <=> D-Xylulose 5-phosphate (R01529, EC 5.1.3.1). Catalysed by ribulose-phosphate 3-epimerase: SARLGA251_11330.
  2-Polyprenyl-6-methoxy-1,4-benzoquinone <=> 2-Polyprenyl-3-methyl-6-methoxy-1,4-benzoquinone. 2-Polyprenyl-6-methoxy-1,4-benzoquinone + S-Adenosyl-L-methionine <=> 2-Polyprenyl-3-methyl-6-methoxy-1,4-benzoquinone + S-Adenosyl-L-homocysteine (R08774). Catalysed by demethylmenaquinone methyltransferase / 2-methoxy-6-polyprenyl-1,4-benzoquinol methylase: menH.
  D-Fructose 6-phosphate <=> D-Fructose 1,6-bisphosphate. ATP + D-Fructose 6-phosphate <=> ADP + D-Fructose 1,6-bisphosphate (R00756, EC 2.7.1.11). Catalysed by 6-phosphofructokinase 1: pfkA (SARLGA251_15900).
  D-Fructose 1,6-bisphosphate <=> Glycerone phosphate + D-Glyceraldehyde 3-phosphate (R01068, EC 4.1.2.13). Catalysed by fructose-bisphosphate aldolase, class I: fda (SARLGA251_23790); fructose-bisphosphate aldolase, class II: SARLGA251_19260.
  D-Glyceraldehyde 3-phosphate <=> Glycerone phosphate (R01015, EC 5.3.1.1). Catalysed by triosephosphate isomerase (TIM): tpiA (SARLGA251_07080).
  D-Glyceraldehyde 3-phosphate <=> 3-Phospho-D-glyceroyl phosphate. D-Glyceraldehyde 3-phosphate + Orthophosphate + NAD+ <=> 3-Phospho-D-glyceroyl phosphate + NADH + H+ (R01061, EC 1.2.1.12, 1.2.1.59). Catalysed by glyceraldehyde 3-phosphate dehydrogenase (phosphorylating): gap1 (SARLGA251_07060); glyceraldehyde-3-phosphate dehydrogenase (NAD(P)+) (phosphorylating): gap2 (SARLGA251_15790).
  D-Glyceraldehyde 3-phosphate <=> 3-Phospho-D-glyceroyl phosphate. D-Glyceraldehyde 3-phosphate + Orthophosphate + NADP+ <=> 3-Phospho-D-glyceroyl phosphate + NADPH + H+ (R01063, EC 1.2.1.59). Catalysed by glyceraldehyde-3-phosphate dehydrogenase (NAD(P)+) (phosphorylating): gap2.
  D-Glyceraldehyde 3-phosphate + D-Fructose 6-phosphate <=> D-Erythrose 4-phosphate + D-Xylulose 5-phosphate. D-Fructose 6-phosphate + D-Glyceraldehyde 3-phosphate <=> D-Erythrose 4-phosphate + D-Xylulose 5-phosphate (R01067, EC 2.2.1.1). Catalysed by transketolase: SARLGA251_12510.
  D-Glyceraldehyde 3-phosphate + Sedoheptulose 7-phosphate <=> D-Xylulose 5-phosphate + D-Ribose 5-phosphate. Sedoheptulose 7-phosphate + D-Glyceraldehyde 3-phosphate <=> D-Ribose 5-phosphate + D-Xylulose 5-phosphate (R01641, EC 2.2.1.1). Catalysed by transketolase: SARLGA251_12510.
  D-Ribose 5-phosphate <=> 5-Phospho-alpha-D-ribose 1-diphosphate. ATP + D-Ribose 5-phosphate <=> AMP + 5-Phospho-alpha-D-ribose 1-diphosphate (R01049, EC 2.7.6.1). Catalysed by ribose-phosphate pyrophosphokinase: prs (SARLGA251_04340).
  D-Ribose 5-phosphate <=> D-Ribulose 5-phosphate (R01056, EC 5.3.1.6). Catalysed by ribose 5-phosphate isomerase A: SARLGA251_21190.
  D-Glyceraldehyde 3-phosphate + Sedoheptulose 7-phosphate <=> D-Erythrose 4-phosphate + D-Fructose 6-phosphate. Sedoheptulose 7-phosphate + D-Glyceraldehyde 3-phosphate <=> D-Erythrose 4-phosphate + D-Fructose 6-phosphate (R08575, EC 2.2.1.2). Catalysed by transaldolase: SARLGA251_16680.
  D-Fructose 6-phosphate <=> D-Fructose 1,6-bisphosphate. D-Fructose 1,6-bisphosphate + H2O <=> D-Fructose 6-phosphate + Orthophosphate (R00762, EC 3.1.3.11). Catalysed by fructose-1,6-bisphosphatase III: fbp (SARLGA251_22910).
  2-Oxoadipate <=> Glutaryl-CoA. 2-Oxoadipate + CoA + NAD+ <=> Glutaryl-CoA + CO2 + NADH + H+ (R01933, EC 1.2.1.-). Catalysed by dihydrolipoyl dehydrogenase: pdhD, bfmBC; 2-oxoglutarate dehydrogenase E2 component (dihydrolipoamide succinyltransferase): odhB.
  Glutaryl-CoA <=> Crotonoyl-CoA. Glutaryl-CoA + Electron-transferring flavoprotein <=> Crotonoyl-CoA + Reduced electron-transferring flavoprotein + CO2 (R02488, EC 1.3.8.6). Catalysed by glutaryl-CoA dehydrogenase: fadD (SARLGA251_01970).
  Indole <=> L-Tryptophan. L-Serine + Indole <=> L-Tryptophan + H2O (R00674, EC 4.2.1.20). Catalysed by tryptophan synthase alpha chain: trpA; tryptophan synthase beta chain: trpB.
  2,3,4,5-Tetrahydrodipicolinate <=> N-Acetyl-L-2-amino-6-oxopimelate. 2,3,4,5-Tetrahydrodipicolinate + Acetyl-CoA + H2O <=> N-Acetyl-L-2-amino-6-oxopimelate + CoA (R04364, EC 2.3.1.89). Catalysed by tetrahydrodipicolinate N-acetyltransferase: dapD (SARLGA251_13130).
  L-Arginine <=> Urea + L-Ornithine. L-Arginine + H2O <=> L-Ornithine + Urea (R00551, EC 3.5.3.1). Catalysed by arginase: rocF (SARLGA251_19600).
  L-Arginine <=> L-Citrulline. L-Arginine + H2O <=> L-Citrulline + Ammonia (R00552, EC 3.5.3.6). Catalysed by arginine deiminase: arcA (SARLGA251_24070).
  Prephenate <=> 3-(4-Hydroxyphenyl)pyruvate. Prephenate + NAD+ <=> 3-(4-Hydroxyphenyl)pyruvate + CO2 + NADH + H+ (R01728, EC 1.3.1.12). Catalysed by prephenate dehydrogenase: SARLGA251_12740.
  Isocitrate <=> Oxalosuccinate. Isocitrate + NADP+ <=> Oxalosuccinate + NADPH + H+ (R01899, EC 1.1.1.42). Catalysed by isocitrate dehydrogenase: citC (SARLGA251_15860).
  Oxalosuccinate <=> 2-Oxoglutarate. Oxalosuccinate <=> 2-Oxoglutarate + CO2 (R00268, EC 1.1.1.42). Catalysed by isocitrate dehydrogenase: citC.
  (S)-Malate <=> Oxaloacetate. (S)-Malate + Quinone <=> Oxaloacetate + Hydroquinone (R00361, EC 1.1.5.4). Catalysed by malate dehydrogenase (quinone): mqo1 (SARLGA251_21510), mqo2 (SARLGA251_23800).
  (S)-Malate <=> Fumarate. (S)-Malate <=> Fumarate + H2O (R01082, EC 4.2.1.2). Catalysed by fumarate hydratase, class II: citG (SARLGA251_17340).
  D-Glucose 1-phosphate <=> alpha-D-Glucose 6-phosphate (R00959, EC 5.4.2.2). Catalysed by phosphoglucomutase: SARLGA251_22720.
  alpha-D-Glucose 6-phosphate <=> beta-D-Glucose 6-phosphate (R02739, EC 5.3.1.9). Catalysed by glucose-6-phosphate isomerase: SARLGA251_08800.
  beta-D-Glucose 6-phosphate <=> D-Glucono-1,5-lactone 6-phosphate. beta-D-Glucose 6-phosphate + NADP+ <=> D-Glucono-1,5-lactone 6-phosphate + NADPH + H+ (R02736, EC 1.1.1.363, 1.1.1.49). Catalysed by glucose-6-phosphate 1-dehydrogenase: zwf (SARLGA251_14130).
  D-Glucono-1,5-lactone 6-phosphate <=> 6-Phospho-D-gluconate. D-Glucono-1,5-lactone 6-phosphate + H2O <=> 6-Phospho-D-gluconate (R02035, EC 3.1.1.31). Catalysed by 6-phosphogluconolactonase: SARLGA251_18060.
  6-Phospho-D-gluconate <=> D-Ribulose 5-phosphate. 6-Phospho-D-gluconate + NADP+ <=> D-Ribulose 5-phosphate + CO2 + NADPH + H+ (R01528, EC 1.1.1.44). Catalysed by 6-phosphogluconate dehydrogenase: gnd (SARLGA251_14180).
  6-Phospho-D-gluconate <=> D-Ribulose 5-phosphate. 6-Phospho-D-gluconate + NAD+ <=> D-Ribulose 5-phosphate + CO2 + NADH + H+ (R10221, EC 1.1.1.343). Catalysed by 6-phosphogluconate dehydrogenase: gnd.
  beta-D-Glucose 6-phosphate <=> D-Glucono-1,5-lactone 6-phosphate. beta-D-Glucose 6-phosphate + NAD+ <=> D-Glucono-1,5-lactone 6-phosphate + NADH + H+ (R10907, EC 1.1.1.363). Catalysed by glucose-6-phosphate 1-dehydrogenase: zwf.
  alpha-D-Glucose 6-phosphate <=> beta-D-Fructose 6-phosphate (R02740, EC 5.3.1.9). Catalysed by glucose-6-phosphate isomerase: SARLGA251_08800.
  alpha-D-Glucose 6-phosphate <=> D-Fructose 6-phosphate (R13199, EC 5.3.1.9). Catalysed by glucose-6-phosphate isomerase: SARLGA251_08800.
  D-Glucose 1-phosphate <=> D-Glucose 6-phosphate (R08639, EC 5.4.2.2). Catalysed by phosphoglucomutase: SARLGA251_22720.
  D-Glucose 6-phosphate <=> D-Glucose. ATP + D-Glucose <=> ADP + D-Glucose 6-phosphate (R00299, EC 2.7.1.2). Catalysed by glucokinase: glkA (SARLGA251_14530).
  D-Gluconic acid <=> 6-Phospho-D-gluconate. ATP + D-Gluconic acid <=> ADP + 6-Phospho-D-gluconate (R01737, EC 2.7.1.12). Catalysed by gluconokinase: gntK (SARLGA251_22790).
  D-Glucose 6-phosphate <=> D-Fructose 6-phosphate (R00771, EC 5.3.1.9). Catalysed by glucose-6-phosphate isomerase: SARLGA251_08800.
  1D-myo-Inositol 3-phosphate <=> myo-Inositol. 1D-myo-Inositol 3-phosphate + H2O <=> myo-Inositol + Orthophosphate (R01187, EC 3.1.3.25). Catalysed by myo-inositol-1(or 4)-monophosphatase: SARLGA251_10200, SARLGA251_20940.
  L-Homoserine <=> O-Succinyl-L-homoserine. Succinyl-CoA + L-Homoserine <=> CoA + O-Succinyl-L-homoserine (R01777, EC 2.3.1.46). Catalysed by homoserine O-acetyltransferase/O-succinyltransferase: SARLGA251_00120.
  O-Succinyl-L-homoserine <=> Succinate + L-Cystathionine. O-Succinyl-L-homoserine + L-Cysteine <=> L-Cystathionine + Succinate (R03260, EC 2.5.1.48). Catalysed by cystathionine gamma-synthase: SARLGA251_03210.
  Succinate <=> Succinyl-CoA. ATP + Succinate + CoA <=> ADP + Orthophosphate + Succinyl-CoA (R00405, EC 6.2.1.5). Catalysed by succinyl-CoA synthetase alpha subunit: SARLGA251_11570; succinyl-CoA synthetase beta subunit: SARLGA251_11560.
  Succinate <=> Fumarate. Quinone + Succinate <=> Hydroquinone + Fumarate (R02164, EC 1.3.5.1). Catalysed by succinate dehydrogenase flavoprotein subunit: sdhA (SARLGA251_10600); succinate dehydrogenase iron-sulfur subunit: sdhB (SARLGA251_10610); succinate dehydrogenase cytochrome b subunit: sdhC (SARLGA251_10590).
  L-Threonine <=> Glycine. L-Threonine <=> Glycine + Acetaldehyde (R00751, EC 4.1.2.48). Catalysed by threonine aldolase: SARLGA251_12290.
  L-Threonine <=> 2-Oxobutanoate. L-Threonine <=> 2-Oxobutanoate + Ammonia (R00996, EC 4.3.1.19). Catalysed by threonine dehydratase: tdcB, ilvA.
  Penicillin <=> 6-Aminopenicillanate. Penicillin + H2O <=> Carboxylate + 6-Aminopenicillanate (R02170, EC 3.5.1.11). Catalysed by penicillin V amidase: SARLGA251_02390.
  Fe-coproporphyrin III <=> Coproporphyrin III. Fe-coproporphyrin III + 2 H+ <=> Coproporphyrin III + Fe2+ (R11329, EC 4.99.1.9). Catalysed by protoporphyrin/coproporphyrin ferrochelatase: hemH.
  Aminofructose 6-phosphate <=> Iminoerythrose 4-phosphate. Aminofructose 6-phosphate + D-Ribose 5-phosphate <=> Iminoerythrose 4-phosphate + Sedoheptulose 7-phosphate (R06590, EC 2.2.1.1). Catalysed by transketolase: SARLGA251_12510.
  4,4'-Diaponeurosporene <=> 4,4'-Diaponeurosporenic acid. 4,4'-Diaponeurosporene + 3 Reduced acceptor + 3 Oxygen <=> 4,4'-Diaponeurosporenic acid + 3 Acceptor + 4 H2O (R07654). Catalysed by diapolycopene oxygenase: SARLGA251_23390.
  4,4'-Diaponeurosporene <=> 4,4'-Diapolycopene. 4,4'-Diaponeurosporene + FAD <=> 4,4'-Diapolycopene + FADH2 (R09746, EC 1.3.8.2). Catalysed by 4,4'-diapophytoene desaturase: crtN.
  4,4'-Diapolycopene <=> 4,4'-Diapolycopenedial. 4,4'-Diapolycopene + 4 Reduced acceptor + 4 Oxygen <=> 4,4'-Diapolycopenedial + 4 Acceptor + 6 H2O (R09671, EC 1.14.99.44). Catalysed by diapolycopene oxygenase: SARLGA251_23390.
  4,4'-Diapolycopenedial <=> 4,4'-Diapolycopene-4,4'-dioate. 4,4'-Diapolycopenedial + 2 H2O + 2 Acceptor <=> 4,4'-Diapolycopene-4,4'-dioate + 2 Reduced acceptor (R11914, EC 1.2.99.10). Catalysed by 4,4'-diapolycopenoate synthase / 4,4'-diaponeurosporenal dehydrogenase: SARLGA251_18050.
  AMP <=> ADP. ATP + AMP <=> 2 ADP (R00127, EC 2.7.4.3). Catalysed by adenylate kinase: adk (SARLGA251_20150).
  IMP <=> 1-(5'-Phosphoribosyl)-5-formamido-4-imidazolecarboxamide. IMP + H2O <=> 1-(5'-Phosphoribosyl)-5-formamido-4-imidazolecarboxamide (R01127, EC 3.5.4.10). Catalysed by phosphoribosylaminoimidazolecarboxamide formyltransferase / IMP cyclohydrolase: purH (SARLGA251_09870).
  IMP <=> Xanthosine 5'-phosphate. IMP + NAD+ + H2O <=> Xanthosine 5'-phosphate + NADH + H+ (R01130, EC 1.1.1.205). Catalysed by IMP dehydrogenase: guaB (SARLGA251_03500).
  Xanthosine 5'-phosphate <=> Xanthine. Xanthosine 5'-phosphate + Diphosphate <=> Xanthine + 5-Phospho-alpha-D-ribose 1-diphosphate (R02142, EC 2.4.2.22, 2.4.2.8). Catalysed by hypoxanthine phosphoribosyltransferase: hpt (SARLGA251_04440); xanthine phosphoribosyltransferase: xpt (SARLGA251_03480).
  Xanthosine <=> Xanthine. Xanthosine + Orthophosphate <=> Xanthine + alpha-D-Ribose 1-phosphate (R02297, EC 2.4.2.1). Catalysed by purine-nucleoside phosphorylase: deoD1 (SARLGA251_01100), deoD2 (SARLGA251_19390).
  L-Asparagine <=> L-Aspartate. L-Asparagine + H2O <=> L-Aspartate + Ammonia (R00485, EC 3.5.1.1). Catalysed by L-asparaginase: SARLGA251_13910.
  (S)-Lactate <=> Pyruvate. (S)-Lactate + NAD+ <=> Pyruvate + NADH + H+ (R00703, EC 1.1.1.27). Catalysed by L-lactate dehydrogenase: ldh1 (SARLGA251_02050), ldh2 (SARLGA251_23750).
  Ethanol <=> Acetaldehyde. Ethanol + NAD+ <=> Acetaldehyde + NADH + H+ (R00754, EC 1.1.1.1). Catalysed by acetaldehyde dehydrogenase / alcohol dehydrogenase: adhE (SARLGA251_01220); alcohol dehydrogenase, propanol-preferring: adhA (SARLGA251_05410).
  5-Phosphoribosylamine <=> 5-Phospho-alpha-D-ribose 1-diphosphate. 5-Phosphoribosylamine + Diphosphate + L-Glutamate <=> L-Glutamine + 5-Phospho-alpha-D-ribose 1-diphosphate + H2O (R01072, EC 2.4.2.14). Catalysed by amidophosphoribosyltransferase: purF (SARLGA251_09840).
  L-Leucine <=> 4-Methyl-2-oxopentanoate. L-Leucine + 2-Oxoglutarate <=> 4-Methyl-2-oxopentanoate + L-Glutamate (R01090, EC 2.6.1.42). Catalysed by branched-chain amino acid aminotransferase: SARLGA251_04900.
  alpha-D-Glucose <=> beta-D-Glucose (R01602, EC 5.1.3.3). Catalysed by aldose 1-epimerase: SARLGA251_21210.
  beta-D-Glucose <=> beta-D-Glucose 6-phosphate. ATP + beta-D-Glucose <=> ADP + beta-D-Glucose 6-phosphate (R01600, EC 2.7.1.2). Catalysed by glucokinase: glkA.
  Apo-[acyl-carrier protein] <=> Acyl-carrier protein. CoA + Apo-[acyl-carrier protein] <=> Adenosine 3',5'-bisphosphate + Acyl-carrier protein (R01625, EC 2.7.8.7). Catalysed by holo-[acyl-carrier protein] synthase: acpS (SARLGA251_18740).
  alpha-D-Glucose <=> alpha-D-Glucose 6-phosphate. ATP + alpha-D-Glucose <=> ADP + alpha-D-Glucose 6-phosphate (R01786, EC 2.7.1.2). Catalysed by glucokinase: glkA.
  (R,R)-Butane-2,3-diol <=> (R)-Acetoin. (R,R)-Butane-2,3-diol + NAD+ <=> (R)-Acetoin + NADH + H+ (R02946, EC 1.1.1.4). Catalysed by meso-butanediol dehydrogenase / (S,S)-butanediol dehydrogenase / diacetyl reductase: SARLGA251_01020.
  Links (S)-2-Methylbutanoyl-CoA and CoA. (S)-2-Methylbutanoyl-CoA + Enzyme N6-(dihydrolipoyl)lysine <=> CoA + [Dihydrolipoyllysine-residue (2-methylpropanoyl)transferase] S-(2-methylbutanoyl)dihydrolipoyllysine (R03174, EC 2.3.1.168). Catalysed by 2-oxoisovalerate dehydrogenase E2 component (dihydrolipoyl transacylase): bfmB (SARLGA251_14220).
  (S,S)-Butane-2,3-diol <=> (S)-Acetoin. (S,S)-Butane-2,3-diol + NAD+ <=> (S)-Acetoin + NADH + H+ (R03707, EC 1.1.1.76). Catalysed by meso-butanediol dehydrogenase / (S,S)-butanediol dehydrogenase / diacetyl reductase: SARLGA251_01020.
  5-Phosphoribosylamine <=> 5'-Phosphoribosylglycinamide. ATP + 5-Phosphoribosylamine + Glycine <=> ADP + Orthophosphate + 5'-Phosphoribosylglycinamide (R04144, EC 6.3.4.13). Catalysed by phosphoribosylamine---glycine ligase: purD (SARLGA251_09880).
  5'-Phosphoribosylglycinamide <=> 5'-Phosphoribosyl-N-formylglycinamide. 10-Formyltetrahydrofolate + 5'-Phosphoribosylglycinamide <=> Tetrahydrofolate + 5'-Phosphoribosyl-N-formylglycinamide (R04325, EC 2.1.2.2). Catalysed by phosphoribosylglycinamide formyltransferase 1: purN (SARLGA251_09860).
  5'-Phosphoribosyl-N-formylglycinamide <=> 2-(Formamido)-N1-(5'-phosphoribosyl)acetamidine. ATP + 5'-Phosphoribosyl-N-formylglycinamide + L-Glutamine + H2O <=> ADP + Orthophosphate + 2-(Formamido)-N1-(5'-phosphoribosyl)acetamidine + L-Glutamate (R04463, EC 6.3.5.3). Catalysed by phosphoribosylformylglycinamidine synthase subunit PurS: SARLGA251_09810; phosphoribosylformylglycinamidine synthase subunit PurQ / glutaminase: purQ; phosphoribosylformylglycinamidine synthase subunit PurL: purL (SARLGA251_09830).
  2-(Formamido)-N1-(5'-phosphoribosyl)acetamidine <=> Aminoimidazole ribotide. ATP + 2-(Formamido)-N1-(5'-phosphoribosyl)acetamidine <=> ADP + Orthophosphate + Aminoimidazole ribotide (R04208, EC 6.3.3.1). Catalysed by phosphoribosylformylglycinamidine cyclo-ligase: purM (SARLGA251_09850).
  Aminoimidazole ribotide <=> 5-Carboxyamino-1-(5-phospho-D-ribosyl)imidazole. ATP + Aminoimidazole ribotide + HCO3- <=> ADP + Orthophosphate + 5-Carboxyamino-1-(5-phospho-D-ribosyl)imidazole (R07404, EC 6.3.4.18). Catalysed by 5-(carboxyamino)imidazole ribonucleotide synthase: purK (SARLGA251_09790).
  5-Carboxyamino-1-(5-phospho-D-ribosyl)imidazole <=> 1-(5-Phospho-D-ribosyl)-5-amino-4-imidazolecarboxylate (R07405, EC 5.4.99.18). Catalysed by 5-(carboxyamino)imidazole ribonucleotide mutase: purE (SARLGA251_09780).
  1-(5-Phospho-D-ribosyl)-5-amino-4-imidazolecarboxylate <=> 1-(5'-Phosphoribosyl)-5-amino-4-(N-succinocarboxamide)-imidazole. ATP + 1-(5-Phospho-D-ribosyl)-5-amino-4-imidazolecarboxylate + L-Aspartate <=> ADP + Orthophosphate + 1-(5'-Phosphoribosyl)-5-amino-4-(N-succinocarboxamide)-imidazole (R04591, EC 6.3.2.6). Catalysed by phosphoribosylaminoimidazole-succinocarboxamide synthase: purC (SARLGA251_09800).
  1-(5'-Phosphoribosyl)-5-amino-4-(N-succinocarboxamide)-imidazole <=> 1-(5'-Phosphoribosyl)-5-amino-4-imidazolecarboxamide. 1-(5'-Phosphoribosyl)-5-amino-4-(N-succinocarboxamide)-imidazole <=> Fumarate + 1-(5'-Phosphoribosyl)-5-amino-4-imidazolecarboxamide (R04559, EC 4.3.2.2). Catalysed by adenylosuccinate lyase: purB (SARLGA251_17930).
  1-(5'-Phosphoribosyl)-5-amino-4-imidazolecarboxamide <=> 1-(5'-Phosphoribosyl)-5-formamido-4-imidazolecarboxamide. 10-Formyltetrahydrofolate + 1-(5'-Phosphoribosyl)-5-amino-4-imidazolecarboxamide <=> Tetrahydrofolate + 1-(5'-Phosphoribosyl)-5-formamido-4-imidazolecarboxamide (R04560, EC 2.1.2.3). Catalysed by phosphoribosylaminoimidazolecarboxamide formyltransferase / IMP cyclohydrolase: purH.
  N6-Acetyl-LL-2,6-diaminoheptanedioate <=> N-Acetyl-L-2-amino-6-oxopimelate. N6-Acetyl-LL-2,6-diaminoheptanedioate + 2-Oxoglutarate <=> N-Acetyl-L-2-amino-6-oxopimelate + L-Glutamate (R04467, EC 2.6.1.-). Catalysed by aminotransferase: SARLGA251_09640.
  2-Octaprenyl-6-methoxy-1,4-benzoquinone <=> 2-Octaprenyl-3-methyl-6-methoxy-1,4-benzoquinone. 2-Octaprenyl-6-methoxy-1,4-benzoquinone + S-Adenosyl-L-methionine <=> 2-Octaprenyl-3-methyl-6-methoxy-1,4-benzoquinone + S-Adenosyl-L-homocysteine (R04990). Catalysed by demethylmenaquinone methyltransferase / 2-methoxy-6-polyprenyl-1,4-benzoquinol methylase: menH.
  meso-2,3-Butanediol <=> (R)-Acetoin. meso-2,3-Butanediol + NAD+ <=> (R)-Acetoin + NADH + H+ (R10505, EC 1.1.1.-). Catalysed by meso-butanediol dehydrogenase / (S,S)-butanediol dehydrogenase / diacetyl reductase: SARLGA251_01020.
  UDP-glucose <=> D-Glucose 1-phosphate. UTP + D-Glucose 1-phosphate <=> Diphosphate + UDP-glucose (R00289, EC 2.7.7.9). Catalysed by UTP--glucose-1-phosphate uridylyltransferase: gtaB (SARLGA251_22750).
  D-Fructose <=> D-Fructose 6-phosphate. ATP + D-Fructose <=> ADP + D-Fructose 6-phosphate (R00760, EC 2.7.1.4). Catalysed by fructokinase: SARLGA251_18420.
  Sucrose <=> D-Fructose. Sucrose + H2O <=> D-Fructose + D-Glucose (R00801, EC 3.2.1.20, 3.2.1.26). Catalysed by alpha-glucosidase: malA (SARLGA251_14150); beta-fructofuranosidase: scrB (SARLGA251_18430).
  (S)-3-Methyl-2-oxopentanoic acid + Enzyme N6-(lipoyl)lysine <=> [Dihydrolipoyllysine-residue (2-methylpropanoyl)transferase] S-(2-methylbutanoyl)dihydrolipoyllysine + CO2 (R04225, EC 1.2.4.4). Catalysed by 2-oxoisovalerate dehydrogenase E1 component subunit alpha: bfmBAA (SARLGA251_14240); 2-oxoisovalerate dehydrogenase E1 component subunit beta: bfmBAB (SARLGA251_14230).
  Enzyme N6-(dihydrolipoyl)lysine + NAD+ <=> Enzyme N6-(lipoyl)lysine + NADH + H+ (R07618, EC 1.8.1.4). Catalysed by dihydrolipoyl dehydrogenase: pdhD, bfmBC.
  Sinigrin-6-phosphate + H2O <=> Allyl isothiocyanate + Sulfate + D-Glucose 6-phosphate (R13792, EC 3.2.1.86). Catalysed by 6-phospho-beta-glucosidase: bglA (SARLGA251_02310).

## Other genes on the map
  SARLGA251_17990: putative oxygenase [K00491; EC 1.14.14.47]
  SARLGA251_11400: putative fatty acid synthesis protein [K03621; EC 2.3.1.274]
  SARLGA251_08300: putative cell wall hydrolase [K23989; EC 3.2.1.96]

The pathway described above: Biosynthesis of secondary metabolites - Staphylococcus aureus subsp. aureus LGA251 (MRSA)
KEGG pathway suf01110

## Modules complete in this genome
  Cysteine biosynthesis, serine => cysteine (M00021)
  Shikimate pathway, phosphoenolpyruvate + erythrose-4P => chorismate (M00022)
  Tryptophan biosynthesis, chorismate => tryptophan (M00023)
  Riboflavin biosynthesis, plants and bacteria, GTP => riboflavin/FMN/FAD (M00125)
  C10-C20 isoprenoid biosynthesis, bacteria (M00364)
  Menaquinone biosynthesis, chorismate (+ polyprenyl-PP) => menaquinol (M00116)
  Pantothenate biosynthesis, valine/L-aspartate => pantothenate (M00119)
  Threonine biosynthesis, aspartate => homoserine => threonine (M00018)
  Leucine biosynthesis, 2-oxoisovalerate => 2-oxoisocaproate (M00432)
  Staphyloferrin B biosynthesis, L-serine => staphyloferrin B (M00875)
  Staphyloferrin A biosynthesis, L-ornithine => staphyloferrin A (M00876)
  Staphyloxanthin biosynthesis, bacteria, farnesyl-PP => staphyloxanthin (M01038)
